# Cardiolipin Biosynthesis CL(13:0/18:0/18:2(9Z,11Z)/18:2(9Z,11Z)) (SMP0269849)

Organism: Mus musculus
Category: Metabolite Pathway / Metabolic

## Description
Cardiolipin (CL) is an important component of the inner mitochondrial membrane where it constitutes about 20% of the total lipid composition. It is essential for the optimal function of numerous enzymes that are involved in mitochondrial energy metabolism (Wikipedia). Cardiolipin biosynthesis occurs mainly in the mitochondria, but there also exists an alternative synthesis route for CDP-diacylglycerol that takes place in the endoplasmic reticulum. This second route may supplement this pathway. All membrane-localized enzymes are coloured dark green in the image. First, dihydroxyacetone phosphate (or glycerone phosphate) from glycolysis is used by the cytosolic enzyme glycerol-3-phosphate dehydrogenase [NAD(+)] to synthesize sn-glycerol 3-phosphate. Second, the mitochondrial outer membrane enzyme glycerol-3-phosphate acyltransferase esterifies an acyl-group to the sn-1 position of sn-glycerol 3-phosphate to form 1-acyl-sn-glycerol 3-phosphate (lysophosphatidic acid or LPA). Third, the enzyme 1-acyl-sn-glycerol-3-phosphate acyltransferase converts LPA into phosphatidic acid (PA or 1,2-diacyl-sn-glycerol 3-phosphate) by esterifying an acyl-group to the sn-2 position of the glycerol backbone. PA is then transferred to the inner mitochondrial membrane to continue cardiolipin synthesis. Fourth, magnesium-dependent phosphatidate cytidylyltransferase catalyzes the conversion of PA into CDP-diacylglycerol. Fifth, CDP-diacylglycerol--glycerol-3-phosphate 3-phosphatidyltransferase synthesizes phosphatidylglycerophosphate (PGP). Sixth, phosphatidylglycerophosphatase and protein-tyrosine phosphatase dephosphorylates PGP to form phosphatidylglycerol (PG). Last, cardiolipin synthase catalyzes the synthesis of cardiolipin by transferring a phosphatidyl group from a second CDP-diacylglycerol to PG. It requires a divalent metal cation cofactor.

## References
PMID 3027100, PMID 3755721, PMID 3015943, PMID 1721057, PMID 16682971, PMID 16141072